Cardiolipin Biosynthesis CL(18:2(9Z,12Z)/18:0/18:0/18:4(6Z,9Z,12Z,15Z)) (SMP0295008, PW300650)

Organism: Mus musculus
Category: Metabolite Pathway / Metabolic
Propagated by homology from PW218942

Summary
Cardiolipin (CL) is an important component of the inner mitochondrial membrane where it constitutes about 20% of the total lipid composition. It is essential for the optimal function of numerous enzymes that are involved in mitochondrial energy metabolism (Wikipedia). Cardiolipin biosynthesis occurs mainly in the mitochondria, but there also exists an alternative synthesis route for CDP-diacylglycerol that takes place in the endoplasmic reticulum. This second route may supplement this pathway. All membrane-localized enzymes are coloured dark green in the image. First, dihydroxyacetone phosphate (or glycerone phosphate) from glycolysis is used by the cytosolic enzyme glycerol-3-phosphate dehydrogenase [NAD(+)] to synthesize sn-glycerol 3-phosphate. Second, the mitochondrial outer membrane enzyme glycerol-3-phosphate acyltransferase esterifies an acyl-group to the sn-1 position of sn-glycerol 3-phosphate to form 1-acyl-sn-glycerol 3-phosphate (lysophosphatidic acid or LPA). Third, the enzyme 1-acyl-sn-glycerol-3-phosphate acyltransferase converts LPA into phosphatidic acid (PA or 1,2-diacyl-sn-glycerol 3-phosphate) by esterifying an acyl-group to the sn-2 position of the glycerol backbone. PA is then transferred to the inner mitochondrial membrane to continue cardiolipin synthesis. Fourth, magnesium-dependent phosphatidate cytidylyltransferase catalyzes the conversion of PA into CDP-diacylglycerol. Fifth, CDP-diacylglycerol--glycerol-3-phosphate 3-phosphatidyltransferase synthesizes phosphatidylglycerophosphate (PGP). Sixth, phosphatidylglycerophosphatase and protein-tyrosine phosphatase dephosphorylates PGP to form phosphatidylglycerol (PG). Last, cardiolipin synthase catalyzes the synthesis of cardiolipin by transferring a phosphatidyl group from a second CDP-diacylglycerol to PG. It requires a divalent metal cation cofactor.

Proteins
Glycerol-3-phosphate dehydrogenase [NAD(+)], cytoplasmic (Gpd1, P13707); Glycerol-3-phosphate dehydrogenase [NAD(+)], cytoplasmic (Gpd1, Q5DTS5); 1-Acyl-sn-glycerol-3-phosphate acyltransferase epsilon (Agpat5, Q9D1E8); 1-acyl-sn-glycerol-3-phosphate acyltransferase epsilon (Agpat5, Q8CGN6); Phosphatidate cytidylyltransferase 2 (Cds2, Q99L43); Phosphatidate cytidylyltransferase 2 (Cds2, Q6NSU1); CDP-diacylglycerol--glycerol-3-phosphate 3-phosphatidyltransferase, mitochondrial (Pgs1, Q8BHF7); CDP-diacylglycerol--glycerol-3-phosphate 3-phosphatidyltransferase, mitochondrial (Pgs1, Q8R4R7); Phosphatidylglycerophosphatase and protein-tyrosine phosphatase 1 (Ptpmt1, Q66GT5); Phosphatidylglycerophosphatase and protein-tyrosine phosphatase 1 (Ptpmt1, Q9D622); Glycerol-3-phosphate acyltransferase; Cardiolipin synthase

Genes in the diagram
Gpam, Crls1

Metabolites
CDP-DG(18:2(9Z,12Z)/18:0); Coenzyme A; Cytidine monophosphate; Cytidine triphosphate; Dihydroxyacetone phosphate; Glycerol 3-phosphate; Hydrogen Ion; Linoleoyl-CoA; LysoPA(18:2(9Z,12Z)/0:0); NAD; NADH; PA(18:2(9Z,12Z)/18:0); PG(16:0/16:0); PGP(18:2(9Z,12Z)/18:0); Phosphate; Pyrophosphate; Stearoyl-CoA; Water

Reactions among these elements
1. Dihydroxyacetone phosphate + NADH => Glycerol 3-phosphate + NAD; enzyme: Glycerol-3-phosphate dehydrogenase [NAD(+)], cytoplasmic (Gpd1)
2. Linoleoyl-CoA + Glycerol 3-phosphate => Coenzyme A + LysoPA(18:2(9Z,12Z)/0:0); enzyme: Glycerol-3-phosphate acyltransferase (Gpam), glycerol-3-phosphate acyltransferase
3. LysoPA(18:2(9Z,12Z)/0:0) + Stearoyl-CoA => PA(18:2(9Z,12Z)/18:0) + Coenzyme A; enzyme: 1-Acyl-sn-glycerol-3-phosphate acyltransferase epsilon (Agpat5)
4. Cytidine triphosphate + PA(18:2(9Z,12Z)/18:0) => Pyrophosphate + CDP-DG(18:2(9Z,12Z)/18:0); enzyme: Phosphatidate cytidylyltransferase 2 (Cds2)
5. CDP-DG(18:2(9Z,12Z)/18:0) + Glycerol 3-phosphate => PGP(18:2(9Z,12Z)/18:0) + Cytidine monophosphate; enzyme: CDP-diacylglycerol--glycerol-3-phosphate 3-phosphatidyltransferase, mitochondrial (Pgs1)

References
PMID 3027100, PMID 3755721, PMID 3015943, PMID 1721057, PMID 16682971, PMID 16141072